M_xanthus_model_V3 (BondonMickael/M_xanthus-E_coli-Predation): Sulfur metabolism
Organism: an organism or community that the file does not name
5 reactions and 12 genes.
The model file names no subsystems; reactions are grouped by the subsystem or pathway that their identifiers have in BiGG, VMH, KEGG or MetaCyc, so a group may be only a fragment of its pathway.

1. 3'-Phospho-5'-adenylyl sulfate 3'-phosphohydrolase [c], EC 3.1.3.7
   H2O + 3-phosphoadenylylsulfate => APS + Phosphate  (cytosol)
   Genes: MXAN_2369

2. AMP,sulfite:thioredoxin-disulfide oxidoreductase(adenosine-5'-phosphosulfate-forming) [c], EC 1.8.4.10
   APS + trdrd => AMP + H+ + Sulfite + trdox  (cytosol)
   Genes: MXAN_2340

3. hydrogen-sulfide:NADP+ oxidoreductase, EC 1.8.2.2, 1.8.1.2
   3 H+ + 3 NADPH + Sulfite => 3 H2O + H2S + 3 NADP  (cytosol)
   Genes: MXAN_2335 and MXAN_2334

4. sulfide:quinone oxidoreductase [c], EC 1.8.5.-
   C15602 + H2S <=> Polysulfide + p-Hydroquinone  (cytosol)
   Genes: MXAN_0181

5. adenosine 3',5'-bisphosphate,sulfite:oxidized-thioredoxin oxidoreductase (3'-phosphoadenosine-5'-phosphosulfate -forming) [c], EC 1.8.4.8
   3-phosphoadenylylsulfate + trdrd => H+ + Adenosine 3-5-bisphosphate + Sulfite + trdox  (cytosol)
   Genes: (MXAN_6848 and MXAN_6931 and MXAN_2652 and MXAN_6469 and MXAN_3703 and MXAN_5670 and MXAN_2256) or MXAN_2340

Genes: MXAN_2340, MXAN_2369, MXAN_6848, MXAN_6931, MXAN_2652, MXAN_6469, MXAN_3703, MXAN_5670, MXAN_2256, MXAN_2335, MXAN_2334, MXAN_0181